Exchange and demand reactions in Corynebacterium glutamicum ATCC 13032
Subsystem of iYS432 (Fxe/biomodels), a genome-scale metabolic model of Corynebacterium glutamicum ATCC 13032. It holds 32 reactions.

Boundary reactions, extracellular space, both ways: Citrate; Biomass; L-Glutamate; FRUCTOSE; NH3; L-Serine; L-LACTATE; Acetate; L-Valine; beta-D-Glucose; L-Lysine; Phosphate; OXYGEN-MOLECULE; L-Threonine; GLYCEROL-3P; (2R,3R,4R)-2,3,4,5-tetrahydroxypentanal; Sulfite; Sucrose; L-Methionine; L-Proline; L-Tryptophan; L-Arginine; L-Isoleucine; L-Leucine; L-ASPARTATE; L-Tyrosine; H+; L-Glutamine; L-ALPHA-ALANINE; Succinate; H2O; CARBON-DIOXIDE.